Peptide metabolism in Escherichia coli 2 4168
Subsystem of AGORA2 Escherichia coli 2 4168, a genome-scale metabolic model of Escherichia coli 2 4168, version 2.01. It holds 18 reactions and 10 genes.

1. Hydrolysis of L-alanyl-L-aspartate (ALAASP1c), EC 3.4.11.23
   L-alanyl-L-aspartate + H2O <-> L-alanine + L-aspartate  (cytosol)
   Genes: (EC24168_RS05115 or WP_001018194.1) or EC24168_RS06415 or EC24168_RS15500 or EC24168_RS02545 or EC24168_RS04735 or EC24168_RS03285 or (WP_000133592.1 or EC24168_RS14780) or (EC24168_RS06220 or EC24168_RS03285)

2. Hydrolysis of L-alanyl-L-glutamine (ALAGLN1c), EC 3.4.11.23
   L-alanyl-L-glutamine + H2O <-> L-alanine + L-glutamine  (cytosol)
   Genes: (WP_001018194.1 or EC24168_RS05115) or EC24168_RS06415 or EC24168_RS15500 or EC24168_RS02545 or EC24168_RS04735 or EC24168_RS03285 or (EC24168_RS14780 or WP_000133592.1) or (EC24168_RS06220 or EC24168_RS03285)

3. Hydrolysis of L-alanyl-L-glutamate (ALAGLU1c), EC 3.4.11.23
   L-alanyl-L-glutamate + H2O <-> L-alanine + L-glutamate  (cytosol)
   Genes: (WP_001018194.1 or EC24168_RS05115) or EC24168_RS06415 or EC24168_RS15500 or EC24168_RS02545 or EC24168_RS04735 or EC24168_RS03285 or (WP_000133592.1 or EC24168_RS14780) or (EC24168_RS03285 or EC24168_RS06220)

4. Hydrolysis of L-alanylglycine (ALAGLY1c), EC 3.4.11.23
   L-alanylglycine + H2O <-> L-alanine + Glycine  (cytosol)
   Genes: (WP_001018194.1 or EC24168_RS05115) or EC24168_RS06415 or EC24168_RS15500 or EC24168_RS02545 or EC24168_RS04735 or EC24168_RS03285 or (WP_000133592.1 or EC24168_RS14780) or (EC24168_RS03285 or EC24168_RS06220)

5. Hydrolysis of L-alanyl-L-histidine (ALAHIS1c), EC 3.4.11.23
   L-alanyl-L-histidine + H2O <-> L-alanine + L-histidine  (cytosol)
   Genes: (WP_001018194.1 or EC24168_RS05115) or EC24168_RS06415 or EC24168_RS15500 or EC24168_RS02545 or EC24168_RS04735 or EC24168_RS03285 or (WP_000133592.1 or EC24168_RS14780) or (EC24168_RS06220 or EC24168_RS03285)

6. Hydrolysis of L-alanyl-L-leucine (ALALEU1c), EC 3.4.11.23
   L-alanyl-L-leucine + H2O <-> L-alanine + L-leucine  (cytosol)
   Genes: (WP_001018194.1 or EC24168_RS05115) or EC24168_RS06415 or EC24168_RS15500 or EC24168_RS02545 or EC24168_RS04735 or EC24168_RS03285 or (WP_000133592.1 or EC24168_RS14780) or (EC24168_RS06220 or EC24168_RS03285)

7. Hydrolysis of L-alanyl-L-threonine (ALATHR1c), EC 3.4.11.23
   L-alanyl-L-threonine + H2O <-> L-alanine + L-threonine  (cytosol)
   Genes: (EC24168_RS05115 or WP_001018194.1) or EC24168_RS06415 or EC24168_RS15500 or EC24168_RS02545 or EC24168_RS04735 or EC24168_RS03285 or (EC24168_RS14780 or WP_000133592.1) or (EC24168_RS06220 or EC24168_RS03285)

8. Hydrolysis of L-methionyl-L-alanine (METALA1c), EC 3.4.11.23
   H2O + L-methionyl-L-alanine <-> L-alanine + L-methionine  (cytosol)
   Genes: (EC24168_RS05115 or WP_001018194.1) or EC24168_RS06415 or EC24168_RS15500 or EC24168_RS02545 or EC24168_RS04735 or EC24168_RS03285 or (WP_000133592.1 or EC24168_RS14780) or (EC24168_RS03285 or EC24168_RS06220)

9. Hydrolysis of Glycyl-L-methionine (GLYMET1c), EC 3.4.11.23
   Glycyl-L-methionine + H2O <-> Glycine + L-methionine  (cytosol)
   Genes: (WP_001018194.1 or EC24168_RS05115) or EC24168_RS06415 or EC24168_RS15500 or EC24168_RS02545 or EC24168_RS04735 or EC24168_RS03285 or (WP_000133592.1 or EC24168_RS14780) or (EC24168_RS06220 or EC24168_RS03285)

10. Hydrolysis of Glycyl-L-asparagine (GLYASN1c), EC 3.4.11.23
   Glycyl-L-asparagine + H2O <-> L-asparagine + Glycine  (cytosol)
   Genes: (WP_001018194.1 or EC24168_RS05115) or EC24168_RS06415 or EC24168_RS15500 or EC24168_RS02545 or EC24168_RS04735 or EC24168_RS03285 or (EC24168_RS14780 or WP_000133592.1) or (EC24168_RS03285 or EC24168_RS06220)

11. Hydrolysis of Glycyl-L-aspartate (GLYASP1c), EC 3.4.11.23
   Glycyl-L-aspartate + H2O <-> L-aspartate + Glycine  (cytosol)
   Genes: (EC24168_RS05115 or WP_001018194.1) or EC24168_RS06415 or EC24168_RS15500 or EC24168_RS02545 or EC24168_RS04735 or EC24168_RS03285 or (EC24168_RS14780 or WP_000133592.1) or (EC24168_RS03285 or EC24168_RS06220)

12. Hydrolysis of Glycyl-L-glutamine (GLYGLN1c), EC 3.4.11.23
   Glycyl-L-glutamine + H2O <-> L-glutamine + Glycine  (cytosol)
   Genes: (WP_001018194.1 or EC24168_RS05115) or EC24168_RS06415 or EC24168_RS15500 or EC24168_RS02545 or EC24168_RS04735 or EC24168_RS03285 or (EC24168_RS14780 or WP_000133592.1) or (EC24168_RS03285 or EC24168_RS06220)

13. Hydrolysis of Glycyl-L-glutamate (GLYGLU1c), EC 3.4.11.23
   Glycyl-L-glutamate + H2O <-> L-glutamate + Glycine  (cytosol)
   Genes: (EC24168_RS05115 or WP_001018194.1) or EC24168_RS06415 or EC24168_RS15500 or EC24168_RS02545 or EC24168_RS04735 or EC24168_RS03285 or (EC24168_RS14780 or WP_000133592.1) or (EC24168_RS03285 or EC24168_RS06220)

14. Hydrolysis of Glycylleucine (GLYLEUHYDROc), EC 3.4.11.2
   Glycylleucine + H2O <-> Glycine + L-leucine  (cytosol)
   Genes: (WP_001018194.1 or EC24168_RS05115) or EC24168_RS06415 or EC24168_RS15500 or EC24168_RS02545 or EC24168_RS04735 or EC24168_RS03285 or (EC24168_RS14780 or WP_000133592.1) or (EC24168_RS06220 or EC24168_RS03285)

15. Hydrolysis of Glycylphenylalanine (GLYPHEHYc), EC 3.4.11.2
   Glycylphenylalanine + H2O <-> Glycine + L-phenylalanine  (cytosol)
   Genes: (EC24168_RS05115 or WP_001018194.1) or EC24168_RS06415 or EC24168_RS15500 or EC24168_RS02545 or EC24168_RS04735 or EC24168_RS03285 or (EC24168_RS14780 or WP_000133592.1) or (EC24168_RS03285 or EC24168_RS06220)

16. Hydrolysis of Prolylglycine (GLYPROPRO1c), EC 3.4.13.18
   Glycylproline + H2O <-> Glycine + L-proline  (cytosol)
   Genes: (WP_001018194.1 or EC24168_RS05115) or EC24168_RS06415 or EC24168_RS15500 or EC24168_RS02545 or EC24168_RS04735 or EC24168_RS03285 or (WP_000133592.1 or EC24168_RS14780) or (EC24168_RS03285 or EC24168_RS06220)

17. Hydrolysis of Glycyl-L-tyrosine (GLYTYR1c), EC 3.4.11.23
   Glycyl-L-tyrosine + H2O <-> Glycine + L-tyrosine  (cytosol)
   Genes: (EC24168_RS05115 or WP_001018194.1) or EC24168_RS06415 or EC24168_RS15500 or EC24168_RS02545 or EC24168_RS04735 or EC24168_RS03285 or (WP_000133592.1 or EC24168_RS14780) or (EC24168_RS03285 or EC24168_RS06220)

18. Gly-Cys aminopeptidase (AMPTASEGC)
   Gly-Cys + H2O -> L-cysteine + Glycine  (cytosol)
   Genes: (WP_001018194.1 or EC24168_RS05115) or EC24168_RS06415 or EC24168_RS15500 or EC24168_RS02545 or EC24168_RS04735 or EC24168_RS03285 or (WP_000133592.1 or EC24168_RS14780) or (EC24168_RS03285 or EC24168_RS06220)

Genes: EC24168_RS05115, WP_001018194.1, EC24168_RS06415, EC24168_RS15500, EC24168_RS02545, EC24168_RS04735, EC24168_RS03285, WP_000133592.1, EC24168_RS14780, EC24168_RS06220